A KEGG organism pathway
Organism: Blautia hydrogenotrophica (Prokaryotes > Bacteria > Clostridia > Blautia)
The steps and any description are KEGG's general ones. This genome's genes are matched to them by orthology.

[Reactions]
- 4-Hydroxy-2-oxopentanoate => Pyruvate + Acetaldehyde. Acetaldehyde + Pyruvate <=> 4-Hydroxy-2-oxopentanoate (R00750, EC 4.1.3.39). Catalysed by 4-hydroxy 2-oxovalerate aldolase: mhpE (BLHYD_01550).
- Acetaldehyde => Acetyl-CoA. Acetaldehyde + CoA + NAD+ <=> Acetyl-CoA + NADH + H+ (R00228, EC 1.2.1.10). Catalysed by acetaldehyde dehydrogenase / alcohol dehydrogenase: adhE_1 (BLHYD_03360).
- 2-Carboxy-2,5-dihydro-5-oxofuran-2-acetate => 2-Oxo-2,3-dihydrofuran-5-acetate. 2-Carboxy-2,5-dihydro-5-oxofuran-2-acetate <=> 2-Oxo-2,3-dihydrofuran-5-acetate + CO2 (R03470, EC 4.1.1.44). Catalysed by 4-carboxymuconolactone decarboxylase: BLHYD_09390.
- 1-Hydroxymethylnaphthalene => 1-Naphthaldehyde. 1-Hydroxymethylnaphthalene + NAD+ <=> 1-Naphthaldehyde + NADH + H+ (R06917, EC 1.1.1.1). Catalysed by acetaldehyde dehydrogenase / alcohol dehydrogenase: adhE_1.
- (2-Naphthyl)methanol => 2-Naphthaldehyde. (2-Naphthyl)methanol + NAD+ <=> 2-Naphthaldehyde + NADH + H+ (R06927, EC 1.1.1.1). Catalysed by acetaldehyde dehydrogenase / alcohol dehydrogenase: adhE_1.

Name of this pathway: Degradation of aromatic compounds - Blautia hydrogenotrophica
KEGG pathway bhv01220
Class: Pathway map
